Path2Models BMID000000142387: Tyrosine metabolism
Organism: Spirochaeta africana (strain ATCC 700263 / DSM 8902 / Z-7692)
6 reactions and 3 genes.
The model assigns no subsystems; reactions are grouped by the KEGG pathway of their KEGG reaction, so a group may be only a fragment of its pathway. Arrows are two-way because the pipeline did not curate directions.

reaction | equation | compartment | EC | gene rule | PMID
MNXR4910_i: Succinate-semialdehyde:NADP+ oxidoreductase | 2 H(+) + succinate(2-) + NADPH <-> 4-oxobutanoate + H2O + NADP(+) | intracellular | 1.2.1.16, 1.2.1.79 | Spiaf_0177 | -
MNXR4909_i: Succinate-semialdehyde:NAD+ oxidoreductase | 2 H(+) + NADH(2-) + succinate(2-) <-> 4-oxobutanoate + H2O + NAD(+) | intracellular | 1.2.1.16, 1.2.1.24 | Spiaf_0177 | -
MNXR111_i: 3,4-dihydroxyphenylethyleneglycol:NAD+ oxidoreductase | 3,4-dihydroxyphenylethyleneglycol + NAD(+) <-> H(+) + NADH(2-) + 3,4-dihydroxymandelaldehyde | intracellular | 1.1.1.1 | Spiaf_2451 | -
MNXR32524_i: L-tyrosine:2-oxoglutarate aminotransferase | 2-oxoglutarate + L-tyrosine zwitterion <-> 3-(4-hydroxyphenyl)pyruvate + L-glutamate | intracellular | 2.6.1.1, 2.6.1.5, 2.6.1.57, 2.6.1.9 | Spiaf_0973 | -
MNXR14134_i: L-Tyrosine:oxygen oxidoreductase (deaminating) | H(+) + H2O + dioxygen + L-tyrosine zwitterion <-> H(+) + NH4(+) + 3-(4-hydroxyphenyl)pyruvate + hydrogen peroxide | intracellular | 1.4.3.2 | Spiaf_0973 | -
MNXR18726_i: L-tyrosine:pyruvate aminotransferase | pyruvate + L-tyrosine zwitterion <-> 3-(4-hydroxyphenyl)pyruvate + L-alanine zwitterion | intracellular | 2.6.1.58 | Spiaf_0973 | -

Genes: Spiaf_0177, Spiaf_2451, Spiaf_0973